Fatty acid elongation in Corynebacterium testudinoris
Subsystem of KBase model GCF_001021045.1, a genome-scale metabolic model of Corynebacterium testudinoris. It holds 11 reactions and 7 genes.
The model file names no subsystems; reactions are grouped by the subsystem or pathway that their identifiers have in BiGG, VMH, KEGG or MetaCyc, so a group may be only a fragment of its pathway.

reaction | equation | compartment | EC | gene rule | PMID
rxn03248_c0: Hexanoyl-CoA:acetyl-CoA C-acyltransferase | Acetyl-CoA + Hexanoyl-CoA <-> CoA + 3-Oxooctanoyl-CoA | cytosol | 2.3.1.16 | CTEST_RS00255 and CTEST_RS12690 and CTEST_RS09895 | -
rxn03245_c0: (S)-Hydroxydecanoyl-CoA hydro-lyase | (S)-Hydroxydecanoyl-CoA <-> H2O + (2E)-Decenoyl-CoA | cytosol | 4.2.1.17, 4.2.1.74 | CTEST_RS12695 and CTEST_RS12685 and CTEST_RS07085 | -
rxn02911_c0: (S)-3-Hydroxydodecanoyl-CoA hydro-lyase | (S)-3-Hydroxydodecanoyl-CoA <-> H2O + (2E)-Dodecenoyl-CoA | cytosol | 4.2.1.17, 4.2.1.74 | CTEST_RS12695 and CTEST_RS12685 and CTEST_RS07085 | -
rxn03240_c0: (S)-3-Hydroxyhexadecanoyl-CoA hydro-lyase | (S)-3-Hydroxyhexadecanoyl-CoA <-> H2O + (2E)-Hexadecenoyl-CoA | cytosol | 4.2.1.17, 4.2.1.74 | CTEST_RS12685 and CTEST_RS12695 and CTEST_RS07085 | -
rxn02680_c0: Octanoyl-CoA:acetyl-CoA C-acyltransferase | Acetyl-CoA + Octanoyl-CoA <-> CoA + 3-Oxodecanoyl-CoA | cytosol | 2.3.1.16 | CTEST_RS09895 and CTEST_RS12690 and CTEST_RS00255 | -
rxn02804_c0: myristoyl-CoA:acetylCoA C-myristoyltransferase | Acetyl-CoA + Myristoyl-CoA <-> CoA + 3-Oxopalmitoyl-CoA | cytosol | 2.3.1.155, 2.3.1.16 | CTEST_RS09895 and CTEST_RS12690 and CTEST_RS00255 | -
rxn03247_c0: (S)-Hydroxyoctanoyl-CoA hydro-lyase | (S)-Hydroxyoctanoyl-CoA <-> H2O + (2E)-Octenoyl-CoA | cytosol | 4.2.1.17, 4.2.1.74 | CTEST_RS12695 and CTEST_RS12685 and CTEST_RS07085 | -
rxn03243_c0: Decanoyl-CoA:acetyl-CoA C-acyltransferase | Acetyl-CoA + Decanoyl-CoA <-> CoA + 3-Oxododecanoyl-CoA | cytosol | 2.3.1.16 | CTEST_RS00255 and CTEST_RS12690 and CTEST_RS09895 | -
rxn00874_c0: butanoyl-CoA:acetyl-CoA C-butanoyltransferase | Acetyl-CoA + Butyryl-CoA <-> CoA + 3-Oxohexanoyl-CoA | cytosol | 2.3.1.16, 2.3.1.9 | (CTEST_RS00255 and CTEST_RS12690 and CTEST_RS09895) or (CTEST_RS12690 and CTEST_RS11645 and CTEST_RS09895) | -
rxn03241_c0: (S)-3-Hydroxytetradecanoyl-CoA hydro-lyase | (S)-3-Hydroxytetradecanoyl-CoA <-> H2O + (2E)-Tetradecenoyl-CoA | cytosol | 4.2.1.17, 4.2.1.74 | CTEST_RS12695 and CTEST_RS07085 and CTEST_RS12685 | -
rxn06510_c0: Lauroyl-CoA:acetyl-CoA C-acyltransferase | Acetyl-CoA + Lauroyl-CoA <-> CoA + 3-Oxotetradecanoyl-CoA | cytosol | 2.3.1.16 | CTEST_RS09895 and CTEST_RS12690 and CTEST_RS00255 | -